AGORA2 Pseudomonas putida S16: Pyrimidine catabolism
Organism: Pseudomonas putida S16
16 reactions and 10 genes.
Reactions are grouped by the subsystem they have in other AGORA2 strains.

- cytosine + H2O + H+ -> Ammonium + uracil in the cytoplasm. Cytosine Deaminase (EC 3.5.4.1), encoded by PPS_RS14135. Rhea 20608; KEGG R00974; MetaNetX MNXR96927.
- 5,6-dihydrouracil + H2O -> N-carbamoyl-beta-alaninate + H+ in the cytoplasm. Dihydropyrimidinase (5, 6-Dihydrouracil) (EC 3.5.2.2), encoded by PPS_RS17860. Rhea 16124; KEGG R02269; MetaNetX MNXR97432.
- N-carbamoyl-beta-alaninate + H2O + 2 H+ -> beta-alanine + CO2 + Ammonium in the cytoplasm. B-Ureidopropionase (EC 3.5.1.6), encoded by PPS_RS12480 or PPS_RS17850. KEGG R00905; MetaNetX MNXR96347.
- 5,6-dihydrothymine + H2O -> 3-Ureidoisobutyrate + H+ in the cytoplasm. Dihydropyrimidinase (Dihydrothymine) (EC 3.5.2.2), encoded by PPS_RS17860. MetaNetX MNXR97433.
- 3-Ureidoisobutyrate + H2O + 2 H+ -> D-3-Amino-isobutanoate + CO2 + Ammonium in the cytoplasm. Beta-Ureidopropionase (D-3-Amino-Isobutanoate Forming), encoded by PPS_RS17850 or PPS_RS12480. MetaNetX MNXR96346.
- 5,6-dihydrothymine + NADP+ <-> H+ + NADPH + Thymine in the cytoplasm. Dihydrothymin Dehydrogenase (NADP) (EC 1.3.1.2), encoded by PPS_RS17870. MetaNetX MNXR97815.
- phosphate + Thymidine <-> 2-Deoxy-D-ribose 1-phosphate + Thymine in the cytoplasm. Thymidine Phosphorylase (EC 2.4.2.2, 2.4.2.4), encoded by PPS_RS04320. KEGG R01570; MetaNetX MNXR104887.
- 5,6-dihydrouracil + NADP+ -> H+ + NADPH + uracil in the cytoplasm. dihydrouracil dehydrogenase (NADP) irreversible, encoded by PPS_RS17870.
- dUTP + H2O -> dUMP + H+ + Diphosphate in the cytoplasm. DUTP Diphosphatase (EC 3.6.1.-, 3.6.1.23, 3.6.1.9), encoded by PPS_RS26470. Rhea 10251; KEGG R02100; MetaNetX MNXR97822.
- dUMP + H2O -> Deoxyuridine + phosphate in the cytoplasm. 5-Nucleotidase (dUMP) (EC 3.1.3.5, 3.1.3.89), encoded by PPS_RS10680 or PPS_RS06195. Rhea 29358; KEGG R02102; MetaNetX MNXR102028.
- 5-Methylcytosine + H2O + H+ -> Ammonium + Thymine in the cytoplasm. 5-Methylcytosine aminohydrolase (EC 3.5.4.1), encoded by PPS_RS14135. MetaNetX MNXR83288.
- dCMP + H2O -> Deoxycytidine + phosphate in the cytoplasm. 5-Nucleotidase (dCMP) (EC 3.1.3.5, 3.1.3.89), encoded by PPS_RS10680. Rhea 29366; KEGG R01664; MetaNetX MNXR102033.
- CMP + H2O -> Cytidine + phosphate in the cytoplasm. 5-Nucleotidase (CMP) (EC 3.1.3.5, 3.1.3.91), encoded by PPS_RS10680. Rhea 29370; KEGG R00511; MetaNetX MNXR102034.
- dTMP + H2O -> phosphate + Thymidine in the cytoplasm. 5-Nucleotidase (dTMP) (EC 3.1.3.35, 3.1.3.5, 3.1.3.89), encoded by PPS_RS10680. Rhea 11083; KEGG R01569; MetaNetX MNXR102035.
- H2O + P1,P4-Bis(5-uridyl) tetraphosphate; UppppU <-> 2 H+ + UMP + UTP in the cytoplasm. P1,P4-Bis(5-nucleosyl)-tetraphosphate nucleotidohydrolase (EC 3.6.1.17), encoded by PPS_RS02155. MetaNetX MNXR73713.
- H2O + UMP -> phosphate + Uridine in the cytoplasm. 5-Nucleotidase (UMP) (EC 3.1.3.5), encoded by PPS_RS10680. Rhea 29362; KEGG R00963; MetaNetX MNXR102032.